Cardiolipin Biosynthesis CL(14:1(11Z)/14:1(11Z)/14:1(9Z)/30:0) (SMP0008502, PW009360)

Organism: Saccharomyces cerevisiae
Category: Metabolite Pathway / Metabolic

Description
The biosynthesis of cardiolipin (CL) begins in the endoplasmic reticulum. Glycerone phosphate interacts with an NADPH resulting in the release of NADP and glycerol 3-phosphate. Glycerol 3-phosphate reacts with glycerol-3-phosphate O-acyltransferase resulting in the release of 1-acyl-sn-glycerol 3-phosphate (lysophosphatidic acid or LysoPA). The resulting compound reacts with an acyl-CoA via lysophosphatidate acyltransferase, resulting in the release of a phosphatidic acid (PA or 1,2-diacyl-sn-glycerol 3-phosphate). Phosphatidic acid is transported to the mitochondrial outer membrane. Once in, it gets transported into the mitochondrial inner membrane. The phosphatidic acid reacts with cytidine triphosphate through a phosphatidate cytidyltransferase resulting in the release of a CDP-diacylglycerol (CDP-DG). The resulting compound reacts with a glycerol 3-phosphate through a CDP-diacylglycerol-glycerol-3-phosphate 3-phosphatidyltransferase resulting in the release of cytidine monophosphate and phosphatidylglycerophosphate (PGP). PGP reacts with phosphatidylglycerophosphatase GEP4 resulting in the release of phosphatidylglycerol (PG). PG reacts with a CDP-DG through a cardiolipin synthase resulting in the release of CL and cytidine monophosphate. Cardiolipin remodelling begins with the removal of an acyl chain to form 1-monolysocardiolipin (1-MLCL) via the lipase Cld1p. This is followed by the enzyme Taz1p transferring an acyl chain from a phospholipid (e.g. phosphatidylcholine) to reform cardiolipin.

Reactions and transport
1. Hydrogen Ion + Glycerone phosphate + NADPH => NADP + Glycerol 3-phosphate
2. (2E)-Hexadecenoyl-CoA + Glycerol 3-phosphate => Coenzyme A + 1-palmitoylglycerol 3-phosphate; catalyst: Glycerol-3-phosphate O-acyltransferase (GPT2, SCT1)
3. Palmityl-CoA + 1-palmitoylglycerol 3-phosphate => Coenzyme A + PA(14:1(11Z)/14:1(11Z)); catalyst: oleoyl-CoA: lysophosphatidate acyltransferase (LOA1, ALE1, TGL4, SLC1, TGL5)
4. Transport: PA(14:1(11Z)/14:1(11Z)) [Mitochondrial Outer Membrane] => PA(14:1(11Z)/14:1(11Z)) [Inner Membrane]; transporter: Ups1/Mdm35p heterodimer (UPS1, MDM35)
5. Transport: PA(14:1(11Z)/14:1(11Z)) [Endoplasmic Reticulum] => PA(14:1(11Z)/14:1(11Z)) [Mitochondrial Outer Membrane]; transporter: ERMES COMPLEX (MMM1, MDM12, MDM10, MDM34)
6. Cytidine triphosphate + PA(14:1(11Z)/14:1(11Z)) + Hydrogen Ion => Pyrophosphate + CDP-DG(14:1(11Z)/14:1(11Z)); catalyst: Phosphatidate cytidylyltransferase (CDS1, TAM41); EC 2.7.7.41
7. CDP-DG(14:1(11Z)/14:1(11Z)) + Glycerol 3-phosphate => Cytidine monophosphate + PGP(16:0/16:0) + Hydrogen Ion; catalyst: CDP-diacylglycerol--glycerol-3-phosphate 3-phosphatidyltransferase (PGS1); EC 2.7.8.5
8. Water + PGP(16:0/16:0) => PG(16:0/16:0) + Phosphate; catalyst: Phosphatidylglycerophosphatase GEP4, mitochondrial (GEP4); EC 3.1.3.27
9. CDP-DG(14:1(9Z)/30:0) + PG(16:0/16:0) => Cytidine monophosphate + Hydrogen Ion + CL(14:1(11Z)/14:1(11Z)/14:1(9Z)/30:0); catalyst: Cardiolipin synthase (CMP-forming) (CRD1); EC 2.7.8.41
10. CL(14:1(11Z)/14:1(11Z)/14:1(9Z)/30:0) => CL(14:1(11Z)/14:1(11Z)/14:1(9Z)/30:0) (the change is not specified)
11. CL(14:1(11Z)/14:1(11Z)/14:1(9Z)/30:0) => 1-MLCL(0:0/16:0/16:0/16:0); catalyst: lipase Cldp1 (CENPK1137D_3078)
12. 1-MLCL(0:0/16:0/16:0/16:0) => 2-MLCL(16:0/16:0/16:0/0:0)
13. 2-MLCL(16:0/16:0/16:0/0:0) => 2-MLCL(16:0/16:0/16:0/0:0) (the change is not specified)
14. 2-MLCL(16:0/16:0/16:0/0:0) => CL(14:1(11Z)/14:1(11Z)/14:1(9Z)/30:0); catalyst: transacylase Taz1p (CENPK1137D_1833)

Proteins
Glycerol-3-phosphate O-acyltransferase 2 (GPT2, P36148); Glycerol-3-phosphate O-acyltransferase 1 (SCT1, P32784); acyl-CoA:lyso-phospholipid acyltransferase (ALE1, Q08548); Probable 1-acyl-sn-glycerol-3-phosphate acyltransferase (SLC1, P33333); Lipase 4 (TGL4, P36165); Lysophosphatidic acid:oleoyl-CoA acyltransferase 1 (LOA1, Q06508); Lipase 5 (TGL5, Q12043); CDP-diacylglycerol--glycerol-3-phosphate 3-phosphatidyltransferase (PGS1, P25578); Phosphatidate cytidylyltransferase, mitochondrial (TAM41, P53230); Phosphatidylglycerophosphatase GEP4, mitochondrial (GEP4, P38812); Protein UPS1, mitochondrial (UPS1, Q05776); Mitochondrial distribution and morphology protein 34 (MDM34, P53083); Phosphatidate cytidylyltransferase (CDS1, P38221); Mitochondrial distribution and morphology protein 35 (MDM35, O60200); Maintenance of mitochondrial morphology protein 1 (MMM1, P41800); Mitochondrial distribution and morphology protein 10 (MDM10, P18409); Mitochondrial distribution and morphology protein 12 (MDM12, Q92328); Cardiolipin synthase (CMP-forming) (CRD1, Q07560); lipase Cldp1 (CENPK1137D_3078, N1P9W4); transacylase Taz1p (CENPK1137D_1833, N1NWI7)

Metabolites
(2E)-Hexadecenoyl-CoA; 1-MLCL(0:0/16:0/16:0/16:0); 1-palmitoylglycerol 3-phosphate; 2-MLCL(16:0/16:0/16:0/0:0); CDP-DG(14:1(11Z)/14:1(11Z)); CDP-DG(14:1(9Z)/30:0); CL(14:1(11Z)/14:1(11Z)/14:1(9Z)/30:0); Coenzyme A; Cytidine monophosphate; Cytidine triphosphate; Glycerol 3-phosphate; Glycerone phosphate; Hydrogen Ion; NADP; NADPH; PA(14:1(11Z)/14:1(11Z)); PG(16:0/16:0); PGP(16:0/16:0); Palmityl-CoA; Phosphate; Pyrophosphate; Water

References
PMID 8196651, PMID 7961476, PMID 15210723, PMID 7476212, PMID 8789261, PMID 9169874, PMID 11544256, PMID 8196765, PMID 24374639, PMID 7608137, PMID 1332308, PMID 8972579, PMID 8203164